One subsystem of 93061.132 (emmamglass/PATHGENN), a genome-scale metabolic model of Staphylococcus aureus subsp. aureus NCTC 8325: 14 reactions and 29 genes.
The model file names no subsystems; reactions are grouped by the subsystem or pathway that their identifiers have in BiGG, VMH, KEGG or MetaCyc, so a group may be only a fragment of its pathway.
Gene identifiers with a prefix, such as mcht:MCHIJ_28720, appear to be sequence matches in KEGG and can belong to other species.

1. (R)-S-Lactoylglutathione methylglyoxal-lyase (isomerizing), EC 4.4.1.5
   (R)-S-Lactoylglutathione ⇌ GSH + 2-Oxopropanal  (cytosol)
   Genes: mcht:MCHIJ_28720 or xbo:XBJ1_2174 or sam:MW1463 or cohn:KCTCHS21_57290

2. Glyoxalase Ii, EC 3.1.2.6
   H2O + (R)-S-Lactoylglutathione ⇌ GSH + H+ + D-Lactate  (cytosol)
   Genes: stha:NCTC11429_00631 or suv:SAVC_00150 or myg:ASO20_01050 or tni:TVNIR_1685 or sau:SA1375 or fsi:Flexsi_0903 or sha:SH1371 or phx:KGNDJEFE_00345 or laci:CW733_06285 or pnp:IJ22_35160

3. D-Lactate Dehydrogenase, EC 1.1.1.28
   NAD + D-Lactate ⇌ NADH + Pyruvate + H+  (cytosol)
   Genes: sac:SACOL2574 or sac:SACOL2535

4. Pyruvate Formate Lyase, EC 2.3.1.54
   CoA + Pyruvate ⇌ Acetyl-CoA + Formate  (cytosol)
   Genes: sau:SA0218

5. Acetyl-CoA:propanoate CoA-transferase, EC 2.8.3.1
   Propionate + Acetyl-CoA ⇌ Acetate + Propionyl-CoA  (cytosol)
   Genes: suv:SAVC_00915

6. ATP:acetate adenylyltransferase, EC 6.2.1.1
   ATP + Acetate → Acetyl adenylate + PPi  (cytosol)
   Genes: sax:USA300HOU_1722 or sae:NWMN_2506 or lok:Loa_02491

7. Acetyl Adenylate:Coa Acetyltransferase, EC 6.2.1.1
   CoA + Acetyl adenylate ⇌ AMP + Acetyl-CoA + H+  (cytosol)
   Genes: sax:USA300HOU_1722 or sae:NWMN_2506 or lok:Loa_02491

8. Pyruvate:oxygen 2-oxidoreductase (phosphorylating), EC 1.2.3.3
   O2 + Phosphate + Pyruvate + H+ → Acetylphosphate + CO2 + H2O2  (cytosol)
   Genes: sac:SACOL2553

9. Acylphosphatase, EC 3.6.1.7
   H2O + Acetylphosphate → Phosphate + Acetate + H+  (cytosol)
   Genes: sau:SA1236

10. 'malic' enzyme, EC 1.1.1.38, 1.1.1.39
   NAD + L-Malate ⇌ NADH + CO2 + Pyruvate  (cytosol)
   Genes: sac:SACOL1749

11. NTP:pyruvate O2-phosphotransferase, EC 2.7.1.40
   NTP + Pyruvate ⇌ NDP + Phosphoenolpyruvate + H+  (cytosol)
   Genes: sau:SA1520

12. (R)-Lactate Hydro-Lyase, EC 4.2.1.130
   H2O + 2-Oxopropanal → D-Lactate + H+  (cytosol)
   Genes: sau:SA0509

13. D-Lactaldehyde Dehydrogenase, EC 1.1.1.21, 1.1.1.78, 1.1.1.79
   D-Lactaldehyde + NAD ⇌ NADH + H+ + 2-Oxopropanal  (cytosol)
   Genes: bpf:BpOF4_16080

14. (S)-Malate:(acceptor) oxidoreductase, EC 1.1.5.4
   FAD + L-Malate ⇌ Oxaloacetate + FADH2  (cytosol)
   Genes: sac:SACOL2362 or sau:SA2400

Subsystem: Pyruvate metabolism